One subsystem of Lactobacillus plantarum strain LPL-1 (Tjmoutinho/Lactobacillus), a genome-scale metabolic model of Lactiplantibacillus plantarum: 46 reactions and 39 genes.
The model file names no subsystems; reactions are grouped by the subsystem or pathway that their identifiers have in BiGG, VMH, KEGG or MetaCyc, so a group may be only a fragment of its pathway.

1. ATP phosphohydrolase (protein-secreting), EC 3.6.1.15, 3.6.1.3, 3.6.1.5
   H2O + ATP -> ADP + Phosphate + H+  (cytosol)
   Genes: 1590_._482_._peg_._2323 or 1590_._482_._peg_._2739

2. ATP:adenylylsulfate 3'-phosphotransferase, EC 2.7.1.25
   ATP + APS <-> ADP + 3-phosphoadenylylsulfate + H+  (cytosol)
   Genes: 1590_._482_._peg_._1880

3. guanosine-3',5'-bis(diphosphate) 3'-diphosphohydrolase, EC 3.1.7.2
   H2O + Guanosine 3',5'-bis(diphosphate) -> PPi + GDP  (cytosol)
   Genes: 1590_._482_._peg_._1342

4. ATP:AMP phosphotransferase, EC 2.7.4.3
   ATP + AMP + H+ <-> 2 ADP  (cytosol)
   Genes: 1590_._482_._peg_._2175

5. 2'-Deoxyguanosine 5'-triphosphate:oxydized-thioredoxin 2'-oxidoreductase, EC 1.17.4.2
   GTP + trdrd -> H2O + dGTP + trdox  (cytosol)
   Genes: 1590_._482_._peg_._563

6. ATP:dGDP phosphotransferase, EC 2.7.4.6
   ATP + dGDP <-> ADP + dGTP  (cytosol)
   Genes: 1590_._482_._peg_._2903

7. ATP:deoxyguanosine 5'-phosphotransferase, EC 2.7.1.113
   ATP + Deoxyguanosine <-> ADP + H+ + dGMP  (cytosol)
   Genes: ((1590_._482_._peg_._1913 or 1590_._482_._peg_._2210) and (1590_._482_._peg_._1913 or 1590_._482_._peg_._2210)) or (1590_._482_._peg_._1913 or 1590_._482_._peg_._2210)

8. ATP:(d)GMP phosphotransferase, EC 2.7.4.12, 2.7.4.8
   ATP + H+ + dGMP <-> ADP + dGDP  (cytosol)
   Genes: 1590_._482_._peg_._1673 or 1590_._482_._peg_._1673

9. Adenosine ribohydrolase, EC 3.2.2.1, 3.2.2.7, 3.2.2.8
   H2O + Adenosine <-> D-Ribose + Adenine  (cytosol)
   Genes: 1590_._482_._peg_._848

10. Xanthosine ribohydrolase, EC 3.2.2.1, 3.2.2.8
   H2O + Xanthosine <-> D-Ribose + XAN  (cytosol)
   Genes: 1590_._482_._peg_._848

11. Inosine ribohydrolase, EC 3.2.2.1, 3.2.2.2, 3.2.2.8
   H2O + Inosine <-> D-Ribose + HYXN  (cytosol)
   Genes: 1590_._482_._peg_._848

12. Guanosine ribohydrolase, EC 3.2.2.1, 3.2.2.8
   H2O + Guanosine <-> D-Ribose + Guanine  (cytosol)
   Genes: 1590_._482_._peg_._848

13. GMP:diphosphate 5-phospho-alpha-D-ribosyltransferase, EC 2.4.2.22, 2.4.2.7, 2.4.2.8
   PRPP + Guanine -> PPi + H+ + GMP  (cytosol)
   Genes: 1590_._482_._peg_._2647

14. inosine-5'-phosphate:NADP+ oxidoreductase (aminating), EC 1.6.6.8, 1.7.1.7
   NADPH + 2 H+ + GMP -> NADP + NH3 + IMP  (cytosol)
   Genes: 1590_._482_._peg_._265

15. IMP:L-aspartate ligase (GDP-forming), EC 6.3.4.4
   GTP + L-Aspartate + IMP -> Phosphate + GDP + 2 H+ + Adenylosuccinate  (cytosol)
   Genes: 1590_._482_._peg_._266

16. N6-(1,2-dicarboxyethyl)AMP AMP-lyase (fumarate-forming), EC 4.3.2.2
   Adenylosuccinate <-> AMP + Fumarate  (cytosol)
   Genes: 1590_._482_._peg_._267 or 1590_._482_._peg_._267

17. 1-(5'-Phosphoribosyl)-5-amino-4-(N-succinocarboxamide)-imidazole AMP-lyase, EC 4.3.2.2
   SAICAR <-> H+ + Fumarate + AICAR  (cytosol)
   Genes: 1590_._482_._peg_._267 or 1590_._482_._peg_._267

18. 10-Formyltetrahydrofolate:5'-phosphoribosyl-5-amino-4-imidazolecarboxamide formyltransferase, EC 2.1.2.3
   10-Formyltetrahydrofolate + AICAR <-> Tetrahydrofolate + FAICAR  (cytosol)
   Genes: 1590_._482_._peg_._753 and 1590_._482_._peg_._753

19. 10-Formyltetrahydrofolate:5'-phosphoribosylglycinamide formyltransferase, EC 2.1.2.2
   10-Formyltetrahydrofolate + GAR <-> H+ + Tetrahydrofolate + N-Formyl-GAR  (cytosol)
   Genes: 1590_._482_._peg_._752 or 1590_._482_._peg_._752

20. 5'-Phosphoribosylformylglycinamide:L-glutamine amido-ligase (ADP-forming), EC 6.3.5.3
   H2O + ATP + L-Glutamine + N-Formyl-GAR -> ADP + Phosphate + L-Glutamate + H+ + 5'-Phosphoribosylformylglycinamidine  (cytosol)
   Genes: 1590_._482_._peg_._747 and 1590_._482_._peg_._748 and 1590_._482_._peg_._749

21. 2-(Formamido)-N1-(5-phosphoribosyl)acetamidine cyclo-ligase (ADP-forming), EC 6.3.3.1
   ATP + 5'-Phosphoribosylformylglycinamidine <-> ADP + Phosphate + H+ + AIR  (cytosol)
   Genes: 1590_._482_._peg_._751 or 1590_._482_._peg_._751

22. IMP 1,2-hydrolase (decyclizing), EC 2.1.2.3, 3.5.4.10
   H2O + IMP <-> FAICAR  (cytosol)
   Genes: 1590_._482_._peg_._753 and 1590_._482_._peg_._753

23. IMP:NAD+ oxidoreductase, EC 1.1.1.205
   H2O + NAD + IMP <-> NADH + H+ + XMP  (cytosol)
   Genes: 1590_._482_._peg_._330

24. ATP:GMP phosphotransferase, EC 2.7.4.8
   ATP + H+ + GMP <-> ADP + GDP  (cytosol)
   Genes: 1590_._482_._peg_._1673 or 1590_._482_._peg_._1673

25. IMP:diphosphate phospho-D-ribosyltransferase, EC 2.4.2.8
   PRPP + HYXN -> PPi + H+ + IMP  (cytosol)
   Genes: 1590_._482_._peg_._2647

26. XMP:pyrophosphate phosphoribosyltransferase, EC 2.4.2.22, 2.4.2.8
   PRPP + XAN -> PPi + H+ + XMP  (cytosol)
   Genes: 1590_._482_._peg_._2647 or 1590_._482_._peg_._2108

27. Adenine aminohydrolase, EC 3.5.4.2
   H2O + H+ + Adenine -> NH3 + HYXN  (cytosol)
   Genes: 1590_._482_._peg_._216

28. AMP:diphosphate phospho-D-ribosyltransferase, EC 2.4.2.7, 2.4.2.8
   PRPP + Adenine -> PPi + AMP + H+  (cytosol)
   Genes: 1590_._482_._peg_._1270 or 1590_._482_._peg_._1946

29. 5-phosphoribosylamine:diphosphate phospho-alpha-D-ribosyltransferase (glutamate-amidating), EC 2.4.2.14
   H2O + L-Glutamine + PRPP -> PPi + L-Glutamate + H+ + 5-Phosphoribosylamine  (cytosol)
   Genes: 1590_._482_._peg_._750 or 1590_._482_._peg_._1637

30. 5-Phospho-D-ribosylamine:glycine ligase (ADP-forming), EC 6.3.4.13
   ATP + Glycine + 5-Phosphoribosylamine -> ADP + Phosphate + H+ + GAR  (cytosol)
   Genes: 1590_._482_._peg_._754

31. ATP:GDP phosphotransferase, EC 2.7.4.6
   ATP + GDP <-> ADP + GTP  (cytosol)
   Genes: 1590_._482_._peg_._2903

32. 1-(5-Phosphoribosyl)-5-amino-4-carboxyimidazole:L-aspartate ligase (ADP-forming), EC 6.3.2.6
   ATP + L-Aspartate + 5'-Phosphoribosyl-4-carboxy-5-aminoimidazole -> ADP + Phosphate + H+ + SAICAR  (cytosol)
   Genes: 1590_._482_._peg_._746 or 1590_._482_._peg_._751

33. ATP:IDP phosphotransferase, EC 2.7.4.6
   ATP + IDP <-> ADP + ITP  (cytosol)
   Genes: 1590_._482_._peg_._2903

34. ADPribose ribophosphohydrolase, EC 3.6.1.-, 3.6.1.13, 3.6.1.21
   H2O + ADPribose -> AMP + 2 H+ + ribose-5-phosphate  (cytosol)
   Genes: 1590_._482_._peg_._1189

35. ATP:deoxyadenosine 5'-phosphotransferase, EC 2.7.1.76
   ATP + Deoxyadenosine <-> ADP + H+ + dAMP  (cytosol)
   Genes: (1590_._482_._peg_._1913 or 1590_._482_._peg_._2210) and (1590_._482_._peg_._1913 or 1590_._482_._peg_._2210)

36. ATP:dAMP phosphotransferase, EC 2.7.4.11, 2.7.4.3
   ATP + H+ + dAMP <-> ADP + dADP  (cytosol)
   Genes: 1590_._482_._peg_._2175

37. ATP:dADP phosphotransferase, EC 2.7.4.6
   ATP + dADP <-> ADP + dATP  (cytosol)
   Genes: 1590_._482_._peg_._2903

38. 2'-Deoxyadenosine 5'-diphosphate:oxidized-thioredoxin 2'-oxidoreductase, EC 1.17.4.1
   ADP + trdrd -> H2O + dADP + trdox  (cytosol)
   Genes: 1590_._482_._peg_._2519 and 1590_._482_._peg_._2520 and 1590_._482_._peg_._792

39. ATP:GTP 3'-diphosphotransferase, EC 2.7.6.5
   ATP + GTP <-> AMP + 2 H+ + Guanosine 5'-triphosphate,3'-diphosphate  (cytosol)
   Genes: 1590_._482_._peg_._1342 or (1590_._482_._peg_._1157 or 1590_._482_._peg_._2854)

40. 2',3'-Cyclic AMP 3'-nucleotidohydrolase, EC 3.1.4.16
   H2O + 2',3'-Cyclic AMP -> H+ + 3'-AMP  (cytosol)
   Genes: 1590_._482_._peg_._174

41. 2',3'-Cyclic GMP 3'-nucleotidohydrolase, EC 3.1.4.16
   H2O + 2',3'-Cyclic GMP -> H+ + Gp  (cytosol)
   Genes: 1590_._482_._peg_._174

42. ATP:adenosine 5'-phosphotransferase, EC 2.7.1.20, 2.7.1.74
   ATP + Adenosine <-> ADP + AMP + H+  (cytosol)
   Genes: 1590_._482_._peg_._1764

43. 2'-Deoxyguanosine 5'-diphosphate:oxidized-thioredoxin 2'-oxidoreductase, EC 1.17.4.1
   GDP + trdrd -> H2O + dGDP + trdox  (cytosol)
   Genes: 1590_._482_._peg_._2519 and 1590_._482_._peg_._2520 and 1590_._482_._peg_._792

44. 5-Hydroxyisourate amidohydrolase, EC 3.5.2.17
   H2O + 5-Hydroxyisourate -> H+ + 5-Hydroxy-2-oxo-4-ureido-2,5-dihydro-1H-imidazole-5-carboxylate  (cytosol)
   Genes: 1590_._482_._peg_._766

45. rxn04457
   5-Hydroxy-2-oxo-4-ureido-2,5-dihydro-1H-imidazole-5-carboxylate -> CO2 + (R)-Allantoin  (cytosol)

46. 2'-Deoxyadenosine 5'-triphosphate:oxydized-thioredoxin 2'-oxidoreductase, EC 1.17.4.2
   ATP + trdrd -> H2O + dATP + trdox  (cytosol)
   Genes: 1590_._482_._peg_._563

Genes: 1590_._482_._peg_._2647, 1590_._482_._peg_._2323, 1590_._482_._peg_._2739, 1590_._482_._peg_._267, 1590_._482_._peg_._1880, 1590_._482_._peg_._1342, 1590_._482_._peg_._265, 1590_._482_._peg_._2175, 1590_._482_._peg_._216, 1590_._482_._peg_._563, 1590_._482_._peg_._1913, 1590_._482_._peg_._2210, 1590_._482_._peg_._848, 1590_._482_._peg_._1270, 1590_._482_._peg_._1946, 1590_._482_._peg_._750, 1590_._482_._peg_._1637, 1590_._482_._peg_._2903, 1590_._482_._peg_._266, 1590_._482_._peg_._1673, 1590_._482_._peg_._746, 1590_._482_._peg_._751, 1590_._482_._peg_._2108, 1590_._482_._peg_._753, 1590_._482_._peg_._1189, 1590_._482_._peg_._754, 1590_._482_._peg_._2519, 1590_._482_._peg_._2520, 1590_._482_._peg_._792, 1590_._482_._peg_._1157, 1590_._482_._peg_._2854, 1590_._482_._peg_._174, 1590_._482_._peg_._330, 1590_._482_._peg_._747, 1590_._482_._peg_._748, 1590_._482_._peg_._749, 1590_._482_._peg_._1764, 1590_._482_._peg_._766, 1590_._482_._peg_._752

Subsystem: Purine metabolism